Exchange and demand reactions in an organism or community that the file does not name
Subsystem of SRR9220176.asm1 (Gibbons-Lab/2021_microbiome_course_data), a genome-scale metabolic model of an organism or community that the file does not name. It holds 236 reactions.

Boundary reactions, cytosol, leaves the system: P-Cresol; 4-Hydroxy-benzyl alcohol; (2R,4S)-2-methyl-2,3,3,4-tetrahydroxytetrahydrofuran; Siroheme.
Boundary reactions, extracellular space, both ways: 1,5-Diaminopentane; 2,3-diaminopropionate; 2,5-diketo-D-gluconate; 2-Aminoethylphosphonate; 2 Hydroxymethyl phenol; N 2 methyl 3 5 dinitrophenyl 4 methyl 3 5 dinitroaniline; 2 methylpropanoic acid; N N bis 3 5 dinitrotolyl amine; 3-Methylbutanoic acid; 3 methylbutanoic acid; 4-Aminobutanoate; 4-Amino-5-hydroxymethyl-2-methylpyrimidine; Trans 4 Hydroxy L proline; 5-Dehydro-D-gluconate; 5'-deoxyribose; L-alanine-L-glutamate; Alpha L Arabinan; 4-aminobenzoate-glutamate; L Arabinitol; L Arabinitol; Acetate; Acetaldehyde; N-Acetyl-D-glucosamine; N-Acetyl-D-mannosamine; N-Acetylneuraminate; R Acetoin; Acetamide; Adenine; Ala L asp L; Ala L glu L; D-Alanine; L-Alanine; D-Allose; N-Acetyl-D-glucosamine(anhydrous)N-Acetylmuramic acid; D Arabinose; L-Arabinose; Alpha-L-Arabinan (3 subunits); Arbutin; L-Arginine; L-Ascorbate; L-Asparagine; L-Aspartate; Beta Alaninamide; Biotin; Butyrate (n-C4:0); Benzyl alcohol; Calcium; L-Carnosine; Cellobiose; Cys Gly; Choline; Choline sulfate; N,N'-diacetylchitobiose; Citrate; Chloride; CO2; Carbon monoxide; Co2+; Copper; L-Cysteine; Diacetylchitobiose; Decanoate (n-C10:0); Dextrin; Deoxyribose; 1-deoxy-D-xylulose; D-Xylonate; Enterochelin; Ethanolamine; Fe2+; Iron (Fe3+); Ferrypyoverdine P putida KT2440 specific; Fe-enterobactin; Formate; N-Formimidoyl-L-glutamate; Formamide; D-Fructose; L-Fucose; Fumarate; Sn-Glycero-3-phosphocholine; Glycerophosphoglycerol; Sn-Glycero-3-phospho-1-inositol; Glycerophosphoserine; Beta D-Galactose; D-Galactose; Galactomannan(n=4 repeat units mannose, alpha-1,4 man); Galactomannan(n=6 repeat units mannose, alpha-1,4 man); Galactitol; D-Glucosamine; D-Glucose; Alpha D-glucose; Glucomannan (n=4 repeat units, glc beta-1,4 man); Glucomannan (n=6 repeat units, glc beta-1,4 man); D Gluconate; D-Gluconate; D-Glucuronate; L-Glutamine; L-Glutamate; Beta-1,3/1,4-glucan (Barley, n=4, Glc beta1->3,4 Glc); Beta-1,3/1,4-glucan (Barley, n=6, Glc beta1->3,4 Glc); Gly asn L; Gly asp L; Glycine; Gly glu L; Gly pro L C7H12N2O3; Glycine betaine; Glycerol 2-phosphate; Glycerol 3-phosphate; Glycerol; Glycolate; Reduced glutathione; Guanine; Hydrogen; H2O; Hydrogen sulfide; H+; Hydroxylamine; Bicarbonate; Hexanesulfonate; L-Histidine; Hydroquinone; Hexanoate (n-C6:0); Hypoxanthine; Isobutanol; L-Isoleucine; Indole 3 acetate; Indole; Myo-Inositol; Iron bound extracellular staphyloferrin A; Iron bound extracellular staphyloferrin B; Potassium; L-Lactate; Lactose; L-Leucine; Laminaribiose; L-Lysine; Alpha Methyl D glucoside; D-Malate; L-Malate; Maltose; Maltoheptaose; Maltohexaose; Maltotriose; Maltotetraose; D-Mannose; Mannobiose (beta-1,4); Mannotetraose; Beta Methylglucoside; Melibiose; Methanol; Met L ala L C8H16N2O3S.
Boundary reactions, extracellular space, both ways: D-Methionine; L-Methionine; L methionine R oxide; L Methionine S oxide; L-methionine-R-sulfoxide; L-Methionine Sulfoxide; Magnesium; Manganese; D-Mannitol; Molybdate; Methanesulfonate; Nitrogen; Nicotinate; Ammonium; Nitrite; Nitrate; Nitric oxide; O2; Octadecenoate (n-C18:1); Octanoate (n-C8:0); Ornithine; Oxalate; Phenylacetaldehyde; Phenylethyl alcohol; Phenethylamine; L-Phenylalanine; Protoheme; Phosphate; Propionate (n-C3:0); Propanoyl phosphate; Diphosphate; 1-Propanol; L-Proline; L-Prolinylglycine; Proline-histidine-glutamine tripeptide; Putrescine; Pyoverdine P putida specific; Raffinose; D-Ribose; Riboflavin C17H20N4O6; L-Rhamnose; Sulfur; Salmochelin-S4; Salmochelin-S4-Fe-III; Salicin; D-Sorbitol; Selenate; D-Serine; L-Serine; Serine-glutamine-glycine tripeptide; Selenite; Sulfite; Sulfate; Spermidine; Staphyloferrin A; Staphyloferrin B; Succinate; Sucrose; D-tartrate; L-tartrate; Taurine; Tagatose; Thiamin; L-Threonine; Thymine; 2 4 6 Trinitrotoluene; Trehalose; L-Tryptophan; Thiosulfate; L-Tyrosine; Undecaprenyl diphosphate; Undecaprenyl phosphate; Uracil; Urate; Urea; L-Valine; Xanthine; Xylotriose; D-Xylose; Xylan (4 backbone units, 1 glcur side chain); Xylobiose; Zinc.